16bestgem Phaeodactylum tricornutum: reductive TCA cycle I
Organism: Phaeodactylum tricornutum
7 reactions and 21 genes.

1. atp-citrate synthase
   citrate + CoA + ATP → oxaloacetate + acetyl-CoA + phosphate + ADP  (cytosol)
   Genes: PHATRDRAFT_54477

2. (S)-malate:NAD+ oxidoreductase
   (S)-malate + NAD+ ⇌ oxaloacetate + NADH + H+  (cytosol)
   Genes: (PHATRDRAFT_51297) or (PHATRDRAFT_48376) or (PHATR_18585) or (PHATRDRAFT_54834)

3. precursor of fumarase fumarase
   (S)-malate ⇌ fumarate + H2O  (cytosol)
   Genes: (PHATRDRAFT_19708) or (PHATRDRAFT_9319) or (PHATRDRAFT_36139) or (PHATRDRAFT_39311)

4. succinate dehydrogenase flavoprotein
   a menaquinol + fumarate ⇌ a menaquinone + succinate  (cytosol)
   Genes: (PHATRDRAFT_30807) or (PHATR_41812) or (PHATRDRAFT_52539) or (PHATR_18516) or (PHATRDRAFT_51720)

5. Succinate:CoA ligase (ADP-forming)
   succinate + CoA + ATP ⇌ succinyl-CoA + ADP + phosphate  (cytosol)
   Genes: (PHATRDRAFT_26921) or (PHATRDRAFT_42015)

6. IDH (ambiguous)
   D-threo-isocitrate + NADP+ ⇌ 2-oxoglutarate + CO2 + NADPH  (cytosol)
   Genes: (PHATRDRAFT_14762) or (PHATRDRAFT_45017)

7. precursor of carboxylase pyruvate carboxylase
   pyruvate + hydrogencarbonate + ATP → H+ + oxaloacetate + ADP + phosphate  (cytosol)
   Genes: (PHATRDRAFT_49339 and PHATRDRAFT_30519) or (PHATR_843) or (PHATRDRAFT_30519) or (PHATRDRAFT_49339)

Genes: PHATRDRAFT_54477, PHATRDRAFT_19708, PHATRDRAFT_9319, PHATRDRAFT_36139, PHATRDRAFT_39311, PHATRDRAFT_14762, PHATRDRAFT_45017, PHATRDRAFT_51297, PHATRDRAFT_48376, PHATR_18585, PHATRDRAFT_54834, PHATRDRAFT_49339, PHATRDRAFT_30519, PHATR_843, PHATRDRAFT_30807, PHATR_41812, PHATRDRAFT_52539, PHATR_18516, PHATRDRAFT_51720, PHATRDRAFT_26921, PHATRDRAFT_42015